SGB_006 (petemeng/metagenomics-best-practices): L-lysine biosynthesis VI
Organism: an organism or community that the file does not name
7 reactions and 8 genes.

1. ATP:L-aspartate 4-phosphotransferase, EC 2.7.2.4
   ATP + L-Aspartate <-> ADP + 4-Phospho-L-aspartate  (cytosol)
   Genes: SGB_006__k141_24474_1 or SGB_006__k141_37487_6 or SGB_006__k141_37740_2
   KEGG R00480; MetaNetX MNXR96085

2. L-Aspartate-4-semialdehyde:NADP+ oxidoreductase (phosphorylating), EC 1.2.1.11
   Phosphate + NADP + L-Aspartate4-semialdehyde <-> H+ + NADPH + 4-Phospho-L-aspartate  (cytosol)
   Genes: SGB_006__k141_39904_3
   KEGG R02291; MetaNetX MNXR96039

3. L-Aspartate-4-semialdehyde hydro-lyase (adding pyruvate and cyclizing), EC 4.3.3.7
   Pyruvate + L-Aspartate4-semialdehyde -> H2O + H+ + (2S,4S)-4-Hydroxy-2,3,4,5-tetrahydrodipicolinate  (cytosol)
   Genes: SGB_006__k141_12329_2

4. 2,3,4,5-Tetrahydrodipicolinate:NAD+ oxidoreductase, EC 1.17.1.8
   H+ + NADH + (2S,4S)-4-Hydroxy-2,3,4,5-tetrahydrodipicolinate -> H2O + NAD + tetrahydrodipicolinate  (cytosol)
   Genes: SGB_006__k141_15773_3

5. 2,3,4,5-Tetrahydrodipicolinate:NADP+ oxidoreductase, EC 1.17.1.8
   H+ + NADPH + (2S,4S)-4-Hydroxy-2,3,4,5-tetrahydrodipicolinate -> H2O + NADP + tetrahydrodipicolinate  (cytosol)
   Genes: SGB_006__k141_15773_3

6. LL-2,6-Diaminoheptanedioate 2-epimerase, EC 5.1.1.7
   LL-2,6-Diaminopimelate <-> meso-2,6-Diaminopimelate  (cytosol)
   Genes: SGB_006__k141_31145_4
   KEGG R02735; MetaNetX MNXR97143

7. meso-2,6-diaminoheptanedioate carboxy-lyase (L-lysine-forming), EC 4.1.1.20
   H+ + meso-2,6-Diaminopimelate -> CO2 + L-Lysine  (cytosol)
   Genes: SGB_006__k141_31145_5
   KEGG R00451; MetaNetX MNXR97141